Oxidative Phosphorylation in an organism or community that the file does not name
Subsystem of SRR9219827.asm1 (Gibbons-Lab/2021_microbiome_course_data), a genome-scale metabolic model of an organism or community that the file does not name. It holds 11 reactions and 15 genes.
The model file names no subsystems; reactions are grouped by the subsystem or pathway that their identifiers have in BiGG, VMH, KEGG or MetaCyc, so a group may be only a fragment of its pathway.

1. ATP synthase (four protons for one ATP) (periplasm) (ATPS4rpp), EC 3.6.3.14
   ADP [cytosol] + 4 H+ [periplasm] + Phosphate [cytosol] <=> ATP [cytosol] + H2O [cytosol] + 3 H+ [cytosol]
   Genes: k141_32_77 and k141_32_78 and k141_32_79
   MetaNetX MNXR96136

2. Calcium transport via ABC system (CA2abc), EC 3.6.3.8
   ATP [cytosol] + Calcium [extracellular space] + H2O [cytosol] => ADP [cytosol] + Calcium [cytosol] + H+ [cytosol] + Phosphate [cytosol]
   Genes: k141_21_3
   Rhea 18105, 18106; MetaNetX MNXR96434

3. NAD transhydrogenase (NADTRHD), EC 1.6.1.1, 1.6.1.2, 1.6.1.3
   NAD+ + NADPH => NADH + NADP+  (cytosol)
   Genes: k141_29_292 or (k141_29_292 and k141_29_294) or (k141_29_292 and k141_29_293 and k141_29_294)
   Rhea 11692, 11693; KEGG R00112; MetaNetX MNXR101898

4. Polyphosphate kinase (PPK)
   ATP + Phosphate => ADP + Diphosphate  (cytosol)
   Genes: k141_29_133 or k141_33_55

5. Polyphosphate kinase (PPK2)
   ATP + Diphosphate => ADP + Inorganic triphosphate  (cytosol)
   Genes: k141_29_133 or k141_33_55

6. Succinate dehyrdogenase (SUCD4)
   FADH2 + Ubiquinone-8 => FAD + Ubiquinol-8  (cytosol)
   Genes: k141_29_150 and k141_29_151
   MetaNetX MNXR104630

7. Succinate dehydrogenase (irreversible) (SUCDi)
   Ubiquinone-8 + Succinate => Fumarate + Ubiquinol-8  (cytosol)
   Genes: k141_29_151 or (k141_29_150 and k141_29_151)
   Rhea 29187, 29188; MetaNetX MNXR99641

8. NAD(P) transhydrogenase (periplasm) (THD2pp), EC 1.6.1.1
   2 H+ [periplasm] + NADH [cytosol] + NADP+ [cytosol] => 2 H+ [cytosol] + NAD+ [cytosol] + NADPH [cytosol]
   Genes: k141_29_292 and k141_29_294
   MetaNetX MNXR104805

9. Thioredoxin reductase (NADPH) (TRDR), EC 1.6.4.5, 1.8.1.9
   H+ + NADPH + Oxidized thioredoxin => NADP+ + Reduced thioredoxin  (cytosol)
   Genes: k141_16_2 or k141_19_41 or k141_25_83 or (k141_19_41 and k141_25_83)
   KEGG R02016; MetaNetX MNXR104766

10. NADPH Quinone Reductase (Menaquinone-8) (NADPHQR3)
   H+ + Menaquinone 8 + NADPH => Menaquinol 8 + NADP+  (cytosol)
   Genes: k141_29_323
   Rhea 29115, 29116; MetaNetX MNXR101892

11. Trithionate Reductase (TTONR1pp)
   Menaquinol 8 [cytosol] + Trithionate [periplasm] => 4 H+ [cytosol] + Menaquinone 8 [cytosol] + Sulfite [periplasm] + Thiosulfate [periplasm]
   MetaNetX MNXR104973